Organism: Homo sapiens
Category: Metabolite Pathway / Metabolic

## Summary
A triglyceride (TG, triacylglycerol, TAG, or triacylglyceride) is an ester derived from glycerol and three fatty acids. Triglycerides are the main constituents of body fat in humans and other animals, as well as vegetable fat. They are also present in the blood to enable the bidirectional transference of adipose fat and blood glucose from the liver, and are a major component of human skin oils. (Wikipedia) De novo biosynthesis of triglycerides is also known as the phosphatidic acid pathway, and it is mainly associated with the liver and adipose tissue. All membrane-localized enzymes are coloured dark green in the image. First, dihydroxyacetone phosphate (or glycerone phosphate) from glycolysis is used by the cytosolic enzyme glycerol-3-phosphate dehydrogenase [NAD(+)] to synthesize sn-glycerol 3-phosphate. Second, the mitochondrial outer membrane enzyme glycerol-3-phosphate acyltransferase esterifies an acyl-group to the sn-1 position of sn-glycerol 3-phosphate to form 1-acyl-sn-glycerol 3-phosphate (lysophosphatidic acid or LPA). The next three steps are localized to the endoplasmic reticulum membrane. The enzyme 1-acyl-sn-glycerol-3-phosphate acyltransferase converts LPA into phosphatidic acid (1,2-diacyl-sn-glycerol 3-phosphate) by esterifying an acyl-group to the sn-2 position of the glycerol backbone. Next, magnesium-dependent phosphatidate phosphatase catalyzes the conversion of phosphatidic acid into diacylglycerol. Last, the enzyme diacylglycerol O-acyltransferase synthesizes triacylglycerol from diacylglycerol and a fatty acyl-CoA.

## Reactions and transport
1. NADH + Dihydroxyacetone phosphate + Hydrogen Ion => NAD + Glycerol 3-phosphate; catalyst: Glycerol-3-phosphate dehydrogenase [NAD(+)], cytoplasmic (GPD1)
2. Eicosadienoyl-CoA + Glycerol 3-phosphate => Coenzyme A + LPA(20:2(11Z,14Z)/0:0); catalyst: Glycerol-3-phosphate acyltransferase 1, mitochondrial (GPAM)
3. Stearidonoyl-CoA + LPA(20:2(11Z,14Z)/0:0) => Coenzyme A + PA(20:2(11Z,14Z)/18:4(6Z,9Z,12Z,15Z)); catalyst: 1-acyl-sn-glycerol-3-phosphate acyltransferase alpha (AGPAT1)
4. Water + PA(20:2(11Z,14Z)/18:4(6Z,9Z,12Z,15Z)) => DG(20:2(11Z,14Z)/18:4(6Z,9Z,12Z,15Z)/0:0) + Phosphate; catalyst: Phosphatidate phosphatase LPIN1 (LPIN1)
5. DG(20:2(11Z,14Z)/18:4(6Z,9Z,12Z,15Z)/0:0) + alpha-Linolenoyl-CoA => Coenzyme A + TG(20:2(11Z,14Z)/18:4(6Z,9Z,12Z,15Z)/18:3(9Z,12Z,15Z)); catalyst: Diacylglycerol O-acyltransferase 1 (DGAT1)

## Linked pathways
Glycolysis via Dihydroxyacetone phosphate

## Proteins
Glycerol-3-phosphate acyltransferase 1, mitochondrial (GPAM, Q9HCL2); Glycerol-3-phosphate dehydrogenase [NAD(+)], cytoplasmic (GPD1, P21695); 1-acyl-sn-glycerol-3-phosphate acyltransferase alpha (AGPAT1, Q99943); Diacylglycerol O-acyltransferase 1 (DGAT1, O75907); Phosphatidate phosphatase LPIN1 (LPIN1, Q14693)

## Metabolites
Coenzyme A; DG(20:2(11Z,14Z)/18:4(6Z,9Z,12Z,15Z)/0:0); Dihydroxyacetone phosphate; Eicosadienoyl-CoA; Glycerol 3-phosphate; Hydrogen Ion; LPA(20:2(11Z,14Z)/0:0); NAD; NADH; PA(20:2(11Z,14Z)/18:4(6Z,9Z,12Z,15Z)); Phosphate; Stearidonoyl-CoA; TG(20:2(11Z,14Z)/18:4(6Z,9Z,12Z,15Z)/18:3(9Z,12Z,15Z)); Water; alpha-Linolenoyl-CoA

## References
PMID 18238778, PMID 21873652, PMID 16214399, PMID 8944226, PMID 24549054, PMID 7772607, PMID 14702039, PMID 17974005

Pathway: De Novo Triacylglycerol Biosynthesis TG(20:2(11Z,14Z)/18:4(6Z,9Z,12Z,15Z)/18:3(9Z,12Z,15Z)) (SMP0034640, PW035542)